A KEGG organism pathway
Organism: Limnobacter thiooxidans (Prokaryotes > Bacteria > Betaproteobacteria > Limnobacter) (part 2 of 2)
The steps and any description are KEGG's general ones. This genome's genes are matched to them by orthology.

## Further reactions
Succinate semialdehyde <=> Succinate. Succinate semialdehyde + NAD+ + H2O <=> Succinate + NADH + H+ (R00713, EC 1.2.1.16). Catalysed by succinate-semialdehyde dehydrogenase / glutarate-semialdehyde dehydrogenase: RGQ30_07220.
Succinate semialdehyde <=> Succinate. Succinate semialdehyde + NADP+ + H2O <=> Succinate + NADPH + H+ (R00714, EC 1.2.1.16, 1.2.1.79). Catalysed by succinate-semialdehyde dehydrogenase / glutarate-semialdehyde dehydrogenase: RGQ30_07220.
Oxaloacetate <=> Phosphoenolpyruvate. GTP + Oxaloacetate <=> GDP + Phosphoenolpyruvate + CO2 (R00431, EC 4.1.1.32). Catalysed by phosphoenolpyruvate carboxykinase (GTP): RGQ30_31860.
Oxaloacetate <=> Phosphoenolpyruvate. ITP + Oxaloacetate <=> IDP + Phosphoenolpyruvate + CO2 (R00726, EC 4.1.1.32). Catalysed by phosphoenolpyruvate carboxykinase (GTP): RGQ30_31860.
L-Glutamate <=> L-Glutamine. 2 L-Glutamate + NADP+ <=> L-Glutamine + 2-Oxoglutarate + NADPH + H+ (R00114, EC 1.4.1.13). Catalysed by glutamate synthase (NADPH) large chain: RGQ30_27820; glutamate synthase (NADPH) small chain: RGQ30_27810.
2-Oxoglutarate <=> Succinyl-CoA. 2-Oxoglutarate + CoA + NAD+ <=> Succinyl-CoA + CO2 + NADH + H+ (R08549, EC 1.2.1.105). Catalysed by 2-oxoglutarate dehydrogenase E1 component: RGQ30_18660; dihydrolipoyl dehydrogenase: lpdA_1, lpdA_2; 2-oxoglutarate dehydrogenase E2 component (dihydrolipoamide succinyltransferase): odhB (RGQ30_18650).
L-Glutamate <=> L-Glutamyl-tRNA(Glu). tRNA(Glu) + L-Glutamate + ATP <=> L-Glutamyl-tRNA(Glu) + Diphosphate + AMP (R05578, EC 6.1.1.17). Catalysed by glutamyl-tRNA synthetase: gltX (RGQ30_11760).
L-Glutamyl-tRNA(Glu) <=> (S)-4-Amino-5-oxopentanoate. L-Glutamyl-tRNA(Glu) + NADPH + H+ <=> (S)-4-Amino-5-oxopentanoate + tRNA(Glu) + NADP+ (R04109, EC 1.2.1.70). Catalysed by glutamyl-tRNA reductase: hemA (RGQ30_03800).
(S)-4-Amino-5-oxopentanoate <=> 5-Aminolevulinate. 5-Aminolevulinate <=> (S)-4-Amino-5-oxopentanoate (R02272, EC 5.4.3.8). Catalysed by glutamate-1-semialdehyde 2,1-aminomutase: RGQ30_17120, hemL (RGQ30_25990).
5-Aminolevulinate <=> Porphobilinogen. 2 5-Aminolevulinate <=> Porphobilinogen + 2 H2O (R00036, EC 4.2.1.24). Catalysed by porphobilinogen synthase: hemB (RGQ30_27990).
Porphobilinogen <=> Hydroxymethylbilane. 4 Porphobilinogen + H2O <=> Hydroxymethylbilane + 4 Ammonia (R00084, EC 2.5.1.61). Catalysed by hydroxymethylbilane synthase: hemC (RGQ30_16440).
Hydroxymethylbilane <=> Uroporphyrinogen III. Hydroxymethylbilane <=> Uroporphyrinogen III + H2O (R03165, EC 4.2.1.75). Catalysed by uroporphyrinogen III methyltransferase / synthase: hemDX (RGQ30_16430).
Uroporphyrinogen III <=> Precorrin 2. 2 S-Adenosyl-L-methionine + Uroporphyrinogen III <=> 2 S-Adenosyl-L-homocysteine + Precorrin 2 (R03194, EC 2.1.1.107). Catalysed by uroporphyrin-III C-methyltransferase: cobA (RGQ30_06280); uroporphyrinogen III methyltransferase / synthase: hemDX.
Isocitrate <=> Glyoxylate. Isocitrate <=> Succinate + Glyoxylate (R00479, EC 4.1.3.1). Catalysed by isocitrate/methylisocitrate lyase: aceA.
D-Ribose 5-phosphate <=> 5-Phospho-alpha-D-ribose 1-diphosphate. ATP + D-Ribose 5-phosphate <=> AMP + 5-Phospho-alpha-D-ribose 1-diphosphate (R01049, EC 2.7.6.1). Catalysed by ribose-phosphate pyrophosphokinase: RGQ30_03200.
L-Serine <=> O-Acetyl-L-serine. L-Serine + Acetyl-CoA <=> O-Acetyl-L-serine + CoA (R00586, EC 2.3.1.30). Catalysed by serine O-acetyltransferase: cysE (RGQ30_12810), RGQ30_25020, RGQ30_27480.
L-Serine <=> 5,10-Methylenetetrahydromethanopterin. L-Serine + 5,6,7,8-Tetrahydromethanopterin <=> 5,10-Methylenetetrahydromethanopterin + Glycine + H2O (R09099, EC 2.1.2.1). Catalysed by glycine hydroxymethyltransferase: RGQ30_06890.
2-Phospho-D-glycerate <=> 3-Phospho-D-glycerate (R01518, EC 5.4.2.11). Catalysed by 2,3-bisphosphoglycerate-dependent phosphoglycerate mutase: gpmA (RGQ30_01820); 2,3-bisphosphoglycerate-dependent phosphoglycerate mutase: RGQ30_06900.
alpha-D-Glucose 6-phosphate <=> beta-D-Fructose 6-phosphate (R02740, EC 5.3.1.9). Catalysed by glucose-6-phosphate isomerase: pgi.
4-Hydroxybenzoate <=> Phenol. 4-Hydroxybenzoate <=> Phenol + CO2 (R01238, EC 4.1.1.61). Catalysed by flavin prenyltransferase: RGQ30_03760.
Formate <=> CO2. Formate + NAD+ <=> H+ + CO2 + NADH (R00519, EC 1.17.1.9). Catalysed by formate dehydrogenase major subunit: RGQ30_15110; formate dehydrogenase iron-sulfur subunit: fdh3B (RGQ30_15120); formate dehydrogenase subunit gamma: RGQ30_15140.
S-(Hydroxymethyl)glutathione <=> S-Formylglutathione. S-(Hydroxymethyl)glutathione + NAD+ <=> S-Formylglutathione + NADH + H+ (R06983, EC 1.1.1.284). Catalysed by S-(hydroxymethyl)glutathione dehydrogenase / alcohol dehydrogenase: RGQ30_08190.
S-Formylglutathione <=> Formate. S-Formylglutathione + H2O <=> Formate + Glutathione (R00527, EC 3.1.2.12). Catalysed by S-formylglutathione hydrolase: fghA (RGQ30_08200).
L-Aspartate 4-semialdehyde <=> (2S,4S)-4-Hydroxy-2,3,4,5-tetrahydrodipicolinate. L-Aspartate 4-semialdehyde + Pyruvate <=> (2S,4S)-4-Hydroxy-2,3,4,5-tetrahydrodipicolinate + H2O (R10147, EC 4.3.3.7). Catalysed by 4-hydroxy-tetrahydrodipicolinate synthase: dapA (RGQ30_12700).
Ectoine <=> 5-Hydroxyectoine. Ectoine + 2-Oxoglutarate + Oxygen <=> 5-Hydroxyectoine + Succinate + CO2 (R08050, EC 1.14.11.55). Catalysed by ectoine hydroxylase: thpD (RGQ30_10090).
3-Hydroxypimeloyl-CoA <=> 3-Oxopimeloyl-CoA. 3-Hydroxypimeloyl-CoA + NAD+ <=> 3-Oxopimeloyl-CoA + NADH + H+ (R05305, EC 1.1.1.35). Catalysed by 3-hydroxyacyl-CoA dehydrogenase / enoyl-CoA hydratase / 3-hydroxybutyryl-CoA epimerase: RGQ30_03970; 3-hydroxyacyl-CoA dehydrogenase: RGQ30_27240.
3-Oxopimeloyl-CoA <=> Glutaryl-CoA. 3-Oxopimeloyl-CoA + CoA <=> Glutaryl-CoA + Acetyl-CoA (R05586, EC 2.3.1.16). Catalysed by acetyl-CoA acyltransferase: RGQ30_22050, RGQ30_27230.
Urea <=> HCO3- + Ammonia. Urea + 2 H2O <=> HCO3- + 2 Ammonia (R13420, EC 3.5.1.5). Catalysed by urease subunit alpha: ureC (RGQ30_17350); urease subunit beta: RGQ30_17360; urease subunit gamma: ureA (RGQ30_17370).
Acrylic acid <=> Acrylamide. Acrylic acid + Ammonia <=> Acrylamide + H2O (R05551, EC 3.5.1.4). Catalysed by amidase: RGQ30_14800, RGQ30_18900.
3'-Phosphoadenylyl sulfate <=> Adenylyl sulfate. 3'-Phosphoadenylyl sulfate + H2O <=> Adenylyl sulfate + Orthophosphate (R00508, EC 3.1.3.7). Catalysed by 3'(2'), 5'-bisphosphate nucleotidase: cysQ (RGQ30_02580).
O-Succinyl-L-homoserine + Hydrogen sulfide <=> L-Homocysteine + Succinate (R01288, EC 2.5.1.-). Catalysed by O-succinylhomoserine sulfhydrylase: RGQ30_11750.
D-Glucose 1-phosphate <=> UDP-glucose. UTP + D-Glucose 1-phosphate <=> Diphosphate + UDP-glucose (R00289, EC 2.7.7.9). Catalysed by UTP--glucose-1-phosphate uridylyltransferase: galU (RGQ30_16140).
UDP-glucose <=> UDP-glucuronate. UDP-glucose + H2O + 2 NAD+ <=> UDP-glucuronate + 2 NADH + 2 H+ (R00286, EC 1.1.1.22). Catalysed by UDPglucose 6-dehydrogenase: RGQ30_02640, RGQ30_09780.
O-Phospho-L-serine <=> L-Serine. O-Phospho-L-serine + H2O <=> L-Serine + Orthophosphate (R00582, EC 3.1.3.3). Catalysed by phosphoserine phosphatase: serB (RGQ30_18480).
Ethanol <=> Acetaldehyde. Ethanol + NADP+ <=> Acetaldehyde + NADPH + H+ (R00746, EC 1.1.1.2). Catalysed by alcohol/geraniol dehydrogenase (NADP+): RGQ30_20790.
Ethanol <=> Acetaldehyde. Ethanol + NAD+ <=> Acetaldehyde + NADH + H+ (R00754, EC 1.1.1.1). Catalysed by S-(hydroxymethyl)glutathione dehydrogenase / alcohol dehydrogenase: RGQ30_08190.
D-Fructose 1-phosphate <=> Glycerone phosphate. D-Fructose 1-phosphate <=> Glycerone phosphate + D-Glyceraldehyde (R02568, EC 4.1.2.13). Catalysed by fructose-bisphosphate aldolase, class II: fba.
D-Glucose 1-phosphate <=> alpha-D-Glucose 6-phosphate (R00959, EC 5.4.2.2). Catalysed by phosphomannomutase / phosphoglucomutase: RGQ30_25880.
Pyridoxamine <=> Pyridoxal. Pyridoxamine + H2O + Oxygen <=> Pyridoxal + Ammonia + Hydrogen peroxide (R01710, EC 1.4.3.5). Catalysed by pyridoxamine 5'-phosphate oxidase: pdxH (RGQ30_05710), RGQ30_11270.
Pyridoxine <=> Pyridoxal. Pyridoxine + Oxygen <=> Pyridoxal + Hydrogen peroxide (R01711, EC 1.4.3.5). Catalysed by pyridoxamine 5'-phosphate oxidase: pdxH, RGQ30_11270.
L-Homoserine <=> O-Phospho-L-homoserine. ATP + L-Homoserine <=> ADP + O-Phospho-L-homoserine (R01771, EC 2.7.1.39). Catalysed by homoserine kinase type II: RGQ30_08680.
O-Phospho-L-homoserine <=> L-Threonine. O-Phospho-L-homoserine + H2O <=> L-Threonine + Orthophosphate (R01466, EC 4.2.3.1). Catalysed by threonine synthase: thrC (RGQ30_13280).
L-Homoserine <=> L-Aspartate 4-semialdehyde. L-Homoserine + NAD+ <=> L-Aspartate 4-semialdehyde + NADH + H+ (R01773, EC 1.1.1.3). Catalysed by homoserine dehydrogenase: RGQ30_13270, RGQ30_26340.
L-Homoserine <=> L-Aspartate 4-semialdehyde. L-Homoserine + NADP+ <=> L-Aspartate 4-semialdehyde + NADPH + H+ (R01775, EC 1.1.1.3). Catalysed by homoserine dehydrogenase: RGQ30_13270, RGQ30_26340.
L-Homoserine <=> O-Succinyl-L-homoserine. Succinyl-CoA + L-Homoserine <=> CoA + O-Succinyl-L-homoserine (R01777, EC 2.3.1.46). Catalysed by homoserine O-acetyltransferase/O-succinyltransferase: RGQ30_29760.
(4R,7R)-4-Isopropenyl-7-methyl-2-oxo-oxepanone <=> (3R)-6-Hydroxy-3-isopropenyl-heptanoate. (4R,7R)-4-Isopropenyl-7-methyl-2-oxo-oxepanone + H2O <=> (3R)-6-Hydroxy-3-isopropenyl-heptanoate (R06390, EC 3.1.1.83). Catalysed by epsilon-lactone hydrolase: RGQ30_05290, RGQ30_22080.
epsilon-Caprolactone <=> 6-Hydroxyhexanoic acid. epsilon-Caprolactone + H2O <=> 6-Hydroxyhexanoic acid (R03751, EC 3.1.1.83). Catalysed by epsilon-lactone hydrolase: RGQ30_05290, RGQ30_22080.
LL-2,6-Diaminoheptanedioate <=> meso-2,6-Diaminoheptanedioate (R02735, EC 5.1.1.7). Catalysed by diaminopimelate epimerase: dapF (RGQ30_07960).
meso-2,6-Diaminoheptanedioate <=> L-Lysine. meso-2,6-Diaminoheptanedioate <=> L-Lysine + CO2 (R00451, EC 4.1.1.20). Catalysed by diaminopimelate decarboxylase: lysA (RGQ30_27940).
2-Carboxy-2,5-dihydro-5-oxofuran-2-acetate <=> 2-Oxo-2,3-dihydrofuran-5-acetate. 2-Carboxy-2,5-dihydro-5-oxofuran-2-acetate <=> 2-Oxo-2,3-dihydrofuran-5-acetate + CO2 (R03470, EC 4.1.1.44). Catalysed by 4-carboxymuconolactone decarboxylase: RGQ30_16970.
Geraniol <=> Geranial. Geraniol + NADP+ <=> Geranial + NADPH + H+ (R03581, EC 1.1.1.183). Catalysed by alcohol/geraniol dehydrogenase (NADP+): RGQ30_20790.
Geranoyl-CoA <=> 3-(4-Methylpent-3-en-1-yl)pent-2-enedioyl-CoA. ATP + Geranoyl-CoA + HCO3- <=> ADP + Orthophosphate + 3-(4-Methylpent-3-en-1-yl)pent-2-enedioyl-CoA (R03494, EC 6.4.1.5). Catalysed by geranyl-CoA carboxylase alpha subunit: RGQ30_30300; geranyl-CoA carboxylase beta subunit: RGQ30_30280.
3-Hydroxy-3-(4-methylpent-3-en-1-yl)glutaryl-CoA <=> 7-Methyl-3-oxo-6-octenoyl-CoA. 3-Hydroxy-3-(4-methylpent-3-en-1-yl)glutaryl-CoA <=> 7-Methyl-3-oxo-6-octenoyl-CoA + Acetate (R08090, EC 4.1.3.4). Catalysed by hydroxymethylglutaryl-CoA lyase: RGQ30_01590.
7-Methyl-3-oxo-6-octenoyl-CoA <=> 5-Methylhex-4-enoyl-CoA + Acetyl-CoA. 7-Methyl-3-oxo-6-octenoyl-CoA + CoA <=> 5-Methylhex-4-enoyl-CoA + Acetyl-CoA (R08091, EC 2.3.1.16). Catalysed by acetyl-CoA acyltransferase: RGQ30_22050, RGQ30_27230.
(2E)-5-Methylhexa-2,4-dienoyl-CoA <=> 3-Hydroxy-5-methylhex-4-enoyl-CoA. (2E)-5-Methylhexa-2,4-dienoyl-CoA + H2O <=> 3-Hydroxy-5-methylhex-4-enoyl-CoA (R08093, EC 4.2.1.17). Catalysed by enoyl-CoA hydratase: RGQ30_04600, RGQ30_13930; 3-hydroxyacyl-CoA dehydrogenase / enoyl-CoA hydratase / 3-hydroxybutyryl-CoA epimerase: RGQ30_03970.
3-Hydroxy-5-methylhex-4-enoyl-CoA <=> 5-Methyl-3-oxo-4-hexenoyl-CoA. 3-Hydroxy-5-methylhex-4-enoyl-CoA + NAD+ <=> 5-Methyl-3-oxo-4-hexenoyl-CoA + NADH + H+ (R08094, EC 1.1.1.35). Catalysed by 3-hydroxyacyl-CoA dehydrogenase / enoyl-CoA hydratase / 3-hydroxybutyryl-CoA epimerase: RGQ30_03970.
5-Methyl-3-oxo-4-hexenoyl-CoA <=> 3-Methylcrotonyl-CoA. 5-Methyl-3-oxo-4-hexenoyl-CoA + CoA <=> 3-Methylcrotonyl-CoA + Acetyl-CoA (R08095, EC 2.3.1.16). Catalysed by acetyl-CoA acyltransferase: RGQ30_22050, RGQ30_27230.
O-Phospho-L-serine <=> 3-Phosphonooxypyruvate. O-Phospho-L-serine + 2-Oxoglutarate <=> 3-Phosphonooxypyruvate + L-Glutamate (R04173, EC 2.6.1.52). Catalysed by phosphoserine aminotransferase: serC (RGQ30_08320).
2,3,4,5-Tetrahydrodipicolinate <=> (2S,4S)-4-Hydroxy-2,3,4,5-tetrahydrodipicolinate. 2,3,4,5-Tetrahydrodipicolinate + NAD+ + H2O <=> (2S,4S)-4-Hydroxy-2,3,4,5-tetrahydrodipicolinate + NADH + H+ (R04198, EC 1.17.1.8). Catalysed by 4-hydroxy-tetrahydrodipicolinate reductase: dapB (RGQ30_19230).
2,3,4,5-Tetrahydrodipicolinate <=> (2S,4S)-4-Hydroxy-2,3,4,5-tetrahydrodipicolinate. 2,3,4,5-Tetrahydrodipicolinate + NADP+ + H2O <=> (2S,4S)-4-Hydroxy-2,3,4,5-tetrahydrodipicolinate + NADPH + H+ (R04199, EC 1.17.1.8). Catalysed by 4-hydroxy-tetrahydrodipicolinate reductase: dapB.
Protoanemonin <=> cis-Acetylacrylate. Protoanemonin + H2O <=> cis-Acetylacrylate (R05510, EC 3.1.1.45). Catalysed by carboxymethylenebutenolidase: RGQ30_08710, RGQ30_17010, RGQ30_20560.
2,3,4,5-Tetrahydrodipicolinate <=> N-Succinyl-2-L-amino-6-oxoheptanedioate. Succinyl-CoA + 2,3,4,5-Tetrahydrodipicolinate + H2O <=> CoA + N-Succinyl-2-L-amino-6-oxoheptanedioate (R04365, EC 2.3.1.117). Catalysed by 2,3,4,5-tetrahydropyridine-2,6-dicarboxylate N-succinyltransferase: dapD (RGQ30_16200).
N-Succinyl-LL-2,6-diaminoheptanedioate <=> N-Succinyl-2-L-amino-6-oxoheptanedioate. N-Succinyl-LL-2,6-diaminoheptanedioate + 2-Oxoglutarate <=> N-Succinyl-2-L-amino-6-oxoheptanedioate + L-Glutamate (R04475, EC 2.6.1.17). Catalysed by acetylornithine/N-succinyldiaminopimelate aminotransferase: RGQ30_07860; N-succinyldiaminopimelate aminotransferase: dapC (RGQ30_16190).
cis-4-Carboxymethylenebut-2-en-4-olide <=> 2-Maleylacetate. cis-4-Carboxymethylenebut-2-en-4-olide + H2O <=> 2-Maleylacetate (R03893, EC 3.1.1.45). Catalysed by carboxymethylenebutenolidase: RGQ30_08710, RGQ30_17010, RGQ30_20560.
Ethanol <=> Acetaldehyde. Ethanol + 2 Ferricytochrome c <=> 2 Ferrocytochrome c + Acetaldehyde + 2 H+ (R05198, EC 1.1.2.8). Catalysed by alcohol dehydrogenase (cytochrome c): RGQ30_09200, exaA (RGQ30_23340).
2-Chloroethanol <=> Chloroacetaldehyde. 2-Chloroethanol + 2 Ferricytochrome c <=> Chloroacetaldehyde + 2 Ferrocytochrome c + 2 H+ (R05285, EC 1.1.2.8). Catalysed by alcohol dehydrogenase (cytochrome c): RGQ30_09200, exaA.
trans-3-Chloro-2-propene-1-ol <=> trans-3-Chloroallyl aldehyde. trans-3-Chloro-2-propene-1-ol + NAD+ <=> trans-3-Chloroallyl aldehyde + NADH + H+ (R05233, EC 1.1.1.1). Catalysed by S-(hydroxymethyl)glutathione dehydrogenase / alcohol dehydrogenase: RGQ30_08190.
cis-3-Chloro-2-propene-1-ol <=> cis-3-Chloroallyl aldehyde. cis-3-Chloro-2-propene-1-ol + NAD+ <=> cis-3-Chloroallyl aldehyde + NADH + H+ (R05234, EC 1.1.1.1). Catalysed by S-(hydroxymethyl)glutathione dehydrogenase / alcohol dehydrogenase: RGQ30_08190.
Benzoylacetyl-CoA <=> Benzoyl-CoA. Benzoylacetyl-CoA + CoA <=> Benzoyl-CoA + Acetyl-CoA (R05506, EC 2.3.1.16). Catalysed by acetyl-CoA acyltransferase: RGQ30_22050, RGQ30_27230.
cis-2-Chloro-4-carboxymethylenebut-2-en-1,4-olide <=> 2-Chloromaleylacetate. cis-2-Chloro-4-carboxymethylenebut-2-en-1,4-olide + H2O <=> 2-Chloromaleylacetate (R05511, EC 3.1.1.45). Catalysed by carboxymethylenebutenolidase: RGQ30_08710, RGQ30_17010, RGQ30_20560.
trans-4-Carboxymethylenebut-2-en-4-olide <=> 2-Maleylacetate. trans-4-Carboxymethylenebut-2-en-4-olide + H2O <=> 2-Maleylacetate (R06838, EC 3.1.1.45). Catalysed by carboxymethylenebutenolidase: RGQ30_08710, RGQ30_17010, RGQ30_20560.
(4S,7R)-4-Isopropenyl-7-methyl-2-oxo-oxepanone <=> (3S)-6-Hydroxy-3-isopropenyl-heptanoate. (4S,7R)-4-Isopropenyl-7-methyl-2-oxo-oxepanone + H2O <=> (3S)-6-Hydroxy-3-isopropenyl-heptanoate (R06392, EC 3.1.1.83). Catalysed by epsilon-lactone hydrolase: RGQ30_05290, RGQ30_22080.
2,5-Dichloro-carboxymethylenebut-2-en-4-olide <=> 2,5-Dichloro-4-oxohex-2-enedioate. 2,5-Dichloro-carboxymethylenebut-2-en-4-olide + H2O <=> 2,5-Dichloro-4-oxohex-2-enedioate (R06835, EC 3.1.1.45). Catalysed by carboxymethylenebutenolidase: RGQ30_08710, RGQ30_17010, RGQ30_20560.
1-Hydroxymethylnaphthalene <=> 1-Naphthaldehyde. 1-Hydroxymethylnaphthalene + NAD+ <=> 1-Naphthaldehyde + NADH + H+ (R06917, EC 1.1.1.1). Catalysed by S-(hydroxymethyl)glutathione dehydrogenase / alcohol dehydrogenase: RGQ30_08190.
(2-Naphthyl)methanol <=> 2-Naphthaldehyde. (2-Naphthyl)methanol + NAD+ <=> 2-Naphthaldehyde + NADH + H+ (R06927, EC 1.1.1.1). Catalysed by S-(hydroxymethyl)glutathione dehydrogenase / alcohol dehydrogenase: RGQ30_08190.
2-Phenylacetamide <=> Phenylacetic acid. 2-Phenylacetamide + H2O <=> Phenylacetic acid + Ammonia (R02540, EC 3.5.1.4). Catalysed by amidase: RGQ30_14800, RGQ30_18900.
Phenylacetonitrile <=> Phenylacetic acid. Phenylacetonitrile + 2 H2O <=> Phenylacetic acid + Ammonia (R07855, EC 3.5.5.1). Catalysed by nitrilase: RGQ30_11490.
Thiobenzamide <=> Thiobenzamide S-oxide. Thiobenzamide + Oxygen + NADPH + H+ <=> Thiobenzamide S-oxide + NADP+ + H2O (R07836, EC 1.14.13.-). Catalysed by monooxygenase: RGQ30_01500, RGQ30_05300.
Thiobenzamide S-oxide <=> Thiobenzamide S,S-dioxide. Thiobenzamide S-oxide + NADPH + H+ + Oxygen <=> Thiobenzamide S,S-dioxide + NADP+ + H2O (R07837, EC 1.14.13.-). Catalysed by monooxygenase: RGQ30_01500, RGQ30_05300.
Benzonitrile <=> Benzoate. Benzonitrile + 2 H2O <=> Benzoate + Ammonia (R05591, EC 3.5.5.1). Catalysed by nitrilase: RGQ30_11490.
Benzamide <=> Benzoate. Benzamide + H2O <=> Benzoate + Ammonia (R05590, EC 3.5.1.4). Catalysed by amidase: RGQ30_14800, RGQ30_18900.
Trinitrotoluene <=> 4-Hydroxylamino-2,6-dinitrotoluene. Trinitrotoluene + 2 NADPH + 2 H+ <=> 4-Hydroxylamino-2,6-dinitrotoluene + 2 NADP+ + H2O (R08014, EC 1.-.-.-). Catalysed by N-ethylmaleimide reductase: RGQ30_08230.
Trinitrotoluene <=> 4-Hydroxylamino-2,6-dinitrotoluene. Trinitrotoluene + 2 NADH + 2 H+ <=> 4-Hydroxylamino-2,6-dinitrotoluene + 2 NAD+ + H2O (R08017, EC 1.-.-.-). Catalysed by N-ethylmaleimide reductase: RGQ30_08230.
Trinitrotoluene <=> 2-Hydroxylamino-4,6-dinitrotoluene. Trinitrotoluene + 2 NADH + 2 H+ <=> 2-Hydroxylamino-4,6-dinitrotoluene + 2 NAD+ + H2O (R08042, EC 1.-.-.-). Catalysed by N-ethylmaleimide reductase: RGQ30_08230.
Nerol <=> cis-Citral. Nerol + NADP+ <=> cis-Citral + NADPH + H+ (R08083, EC 1.1.1.183). Catalysed by alcohol/geraniol dehydrogenase (NADP+): RGQ30_20790.
Links (R)-(+)-Citronellal and Citronellate. (R)-(+)-Citronellal + NAD+ + H2O <=> Citronellate + NADH + H+ (R08087, EC 1.2.1.-). Catalysed by citronellol/citronellal dehydrogenase: RGQ30_30270; citronellol/citronellal dehydrogenase: RGQ30_11630.
Citronellyl-CoA <=> Geranoyl-CoA. Citronellyl-CoA + Acceptor <=> Geranoyl-CoA + Reduced acceptor (R08089, EC 1.3.99.-). Catalysed by citronellyl-CoA dehydrogenase: atuD (RGQ30_30290).
Links (S)-(-)-Citronellal and Citronellate. (S)-(-)-Citronellal + NAD+ + H2O <=> Citronellate + NADH + H+ (R08096, EC 1.2.1.-). Catalysed by citronellol/citronellal dehydrogenase: RGQ30_30270; citronellol/citronellal dehydrogenase: RGQ30_11630.
5-Fluoromuconolactone <=> 2-Maleylacetate. 5-Fluoromuconolactone + H2O <=> 2-Maleylacetate + Hydrofluoric acid (R08120, EC 3.1.1.45). Catalysed by carboxymethylenebutenolidase: RGQ30_08710, RGQ30_17010, RGQ30_20560.
4-Fluoromuconolactone <=> 2-Maleylacetate. 4-Fluoromuconolactone + H2O <=> 2-Maleylacetate + Hydrofluoric acid (R08121, EC 3.1.1.45). Catalysed by carboxymethylenebutenolidase: RGQ30_08710, RGQ30_17010, RGQ30_20560.
2,3,5-Trichlorodienelactone <=> 2,3,5-Trichloromaleylacetate. 2,3,5-Trichlorodienelactone + H2O <=> 2,3,5-Trichloromaleylacetate (R09136, EC 3.1.1.45). Catalysed by carboxymethylenebutenolidase: RGQ30_08710, RGQ30_17010, RGQ30_20560.
3-Chloro-2-methyldienelactone <=> 3-Chloro-2-methylmaleylacetate. 3-Chloro-2-methyldienelactone + H2O <=> 3-Chloro-2-methylmaleylacetate (R09220, EC 3.1.1.45). Catalysed by carboxymethylenebutenolidase: RGQ30_08710, RGQ30_17010, RGQ30_20560.
2-Chloro-5-methyl-cis-dienelactone <=> 2-Chloro-5-methylmaleylacetate. 2-Chloro-5-methyl-cis-dienelactone + H2O <=> 2-Chloro-5-methylmaleylacetate (R09222, EC 3.1.1.45). Catalysed by carboxymethylenebutenolidase: RGQ30_08710, RGQ30_17010, RGQ30_20560.
3-Hydroxyaminophenol <=> Aminohydroquinone (R06988, EC 5.4.4.3). Catalysed by 3-(hydroxyamino)phenol mutase: glnA (RGQ30_13370).
3-Hydroxyaminophenol <=> 4-Aminocatechol (R09284, EC 5.4.4.3). Catalysed by 3-(hydroxyamino)phenol mutase: glnA.
Links beta-Citronellol and (R)-(+)-Citronellal. beta-Citronellol + NAD+ <=> (R)-(+)-Citronellal + NADH + H+ (R10125, EC 1.1.1.-). Catalysed by citronellol/citronellal dehydrogenase: RGQ30_30270; citronellol/citronellal dehydrogenase: RGQ30_11630.
Links (-)-Citronellol and (S)-(-)-Citronellal. (-)-Citronellol + NAD+ <=> (S)-(-)-Citronellal + NADH + H+ (R10126, EC 1.1.1.-). Catalysed by citronellol/citronellal dehydrogenase: RGQ30_30270; citronellol/citronellal dehydrogenase: RGQ30_11630.
Methanesulfonic acid <=> Sulfite. Methanesulfonic acid + Reduced FMN + Oxygen <=> FMN + Sulfite + H2O + Formaldehyde (R10206, EC 1.14.14.34, 1.14.14.5). Catalysed by FMN reductase: ssuE (RGQ30_24740); alkanesulfonate monooxygenase: ssuD (RGQ30_24810).
3,24-Dioxocholest-4-en-26-oyl-CoA <=> 3-Oxochol-4-en-24-oyl-CoA. 3,24-Dioxocholest-4-en-26-oyl-CoA + CoA <=> 3-Oxochol-4-en-24-oyl-CoA + Propanoyl-CoA (R13467, EC 2.3.1.16). Catalysed by acetyl-CoA acyltransferase: RGQ30_22050, RGQ30_27230.
3,22-Dioxochol-4-en-24-oyl-CoA <=> 3-Oxopregnene-20-carboxyl-CoA. 3,22-Dioxochol-4-en-24-oyl-CoA + CoA <=> 3-Oxopregnene-20-carboxyl-CoA + Acetyl-CoA (R13471, EC 2.3.1.16). Catalysed by acetyl-CoA acyltransferase: RGQ30_22050, RGQ30_27230.
3-[(3aS,4S,5R,7aS)-5-Hydroxy-7a-methyl-1-oxooctahydro-1H-inden-4-yl]-3-oxopropanoyl-CoA <=> (3aS,4S,5R,7aS)-5-Hydroxy-7a-methyl-1-oxooctahydro-1H-indene-4-carboxyl-CoA + Acetyl-CoA. 3-[(3aS,4S,5R,7aS)-5-Hydroxy-7a-methyl-1-oxooctahydro-1H-inden-4-yl]-3-oxopropanoyl-CoA + CoA <=> (3aS,4S,5R,7aS)-5-Hydroxy-7a-methyl-1-oxooctahydro-1H-indene-4-carboxyl-CoA + Acetyl-CoA (R13479, EC 2.3.1.16). Catalysed by acetyl-CoA acyltransferase: RGQ30_22050, RGQ30_27230.
9-Carboxy-6-methyl-3,7-dioxononanoyl-CoA <=> 7-Carboxy-4-methyl-5-oxoheptanoyl-CoA. 9-Carboxy-6-methyl-3,7-dioxononanoyl-CoA + CoA <=> 7-Carboxy-4-methyl-5-oxoheptanoyl-CoA + Acetyl-CoA (R13483, EC 2.3.1.16). Catalysed by acetyl-CoA acyltransferase: RGQ30_22050, RGQ30_27230.

## Other genes on the map
fdx (RGQ30_11330): ISC system 2Fe-2S type ferredoxin [K04755]

Name of this pathway: Microbial metabolism in diverse environments - Limnobacter thiooxidans
KEGG pathway lto01120

## Modules complete in this genome
Ectoine biosynthesis, aspartate => ectoine (M00033)
Pentose phosphate pathway, non-oxidative phase, fructose-6P => ribose-5P (M00007)
Assimilatory sulfate reduction, sulfate => H2S (M00176)
Assimilatory nitrate reduction, nitrate => ammonia (M00531)
Sulfur oxidation, SOX system, thiosulfate => sulfate (M00595)
CAM (Crassulacean acid metabolism), dark (M00168)
Sulfide oxidation, sulfide => sulfur (M00985)
Methylcitrate cycle (M00982)

## Related pathways
Glycolysis / Gluconeogenesis; Citrate cycle (TCA cycle); Pentose phosphate pathway; Fructose and mannose metabolism; Ascorbate and aldarate metabolism; Purine metabolism; Glycine, serine and threonine metabolism; Lysine biosynthesis; Lysine degradation; Tyrosine metabolism; Phenylalanine metabolism; Chlorocyclohexane and chlorobenzene degradation; Benzoate degradation; Fluorobenzoate degradation; Inositol phosphate metabolism; Pyruvate metabolism; Toluene degradation; Chloroalkane and chloroalkene degradation; Naphthalene degradation; Aminobenzoate degradation; Glyoxylate and dicarboxylate metabolism; Nitrotoluene degradation; Styrene degradation; Methane metabolism; Carbon fixation by Calvin cycle; Other carbon fixation pathways; Vitamin B6 metabolism; Nicotinate and nicotinamide metabolism; Limonene degradation; Pinene, camphor and geraniol degradation; Nitrogen metabolism; Sulfur metabolism; Caprolactam degradation
